Starch and sucrose metabolism in an organism or community that the file does not name
Subsystem of ZS_bin_23_pep (JianfengLiu1/Biohydrogen_GEMs_iMeta), a genome-scale metabolic model of an organism or community that the file does not name. It holds 5 reactions and 3 genes.
The model file names no subsystems; reactions are grouped by the subsystem or pathway that their identifiers have in BiGG, VMH, KEGG or MetaCyc, so a group may be only a fragment of its pathway.

- Cellobiose + H2O <-> 2 D-Glucose in the cytosol. Beta-glucosidase (EC 3.2.1.21, 3.2.1.74), encoded by ZS_bin_23_GM001126.
- H2O + Alpha,alpha'-Trehalose 6-phosphate <-> D-Fructose + D-Glucose 6-phosphate in the cytosol. Beta-fructofuranosidase, no gene assigned.
- H2O + Maltose -> 2 D-Glucose in the cytosol. Alpha glucosidase (EC 3.2.1.20), encoded by ZS_bin_23_GM000657.
- Glycogen 4 units linear glucan -> Branching glycogen 4 units in the cytosol. 1 4 alpha glucan branching enzyme  glyg4n   bglyg4n, encoded by ZS_bin_23_GM000880.
- Branching glycogen 4 units -> Glycogen 4 units linear glucan in the cytosol. Glycogen debranching enzyme  bglyg4n   glyg4n, no gene assigned.